One subsystem of LC (Chrats-Melkonian/mi_cheese), a genome-scale metabolic model of an organism or community that the file does not name: 6 reactions and 3 genes.
The model file names no subsystems; reactions are grouped by the subsystem or pathway that their identifiers have in BiGG, VMH, KEGG or MetaCyc, so a group may be only a fragment of its pathway.

- NAD+ + R R 2 3 Butanediol <=> H+ + NADH + R Acetoin in the cytosol. R R  butanediol dehydrogenase (EC 1.1.1.4), encoded by CHCC5614_ID_37_74.
- NAD+ + R Acetoin => H+ + NADH + Diacetyl in the cytosol. Acetoin dehydrogenase (EC 1.1.1.303), encoded by CHCC5614_ID_37_73.
- NADP+ + R Acetoin => H+ + NADPH + Diacetyl in the cytosol. Acetoin dehydrogenase, encoded by CHCC5614_ID_37_73.
- ATP + Butyrate (n-C4:0) => ADP + Butanoyl phosphate in the cytosol. Butyrate kinase (EC 2.7.2.7), no gene assigned.
- Butanoyl-CoA + Phosphate <=> CoA + Butanoyl phosphate in the cytosol. Phosphate butyryltransferase (EC 2.3.1.19), encoded by CHCC5614_ID_28_12.
- CO2 + H2O <=> H+ + Bicarbonate in the cytosol. HCO3 equilibration reaction (EC 4.2.1.1), spontaneous (no gene).

Subsystem: Butanoate metabolism